CP012831 (sDiegoMart/coralme): Cofactor and Prosthetic Group Biosynthesis, Porphyrin and Chlorophyll Metabolism
Organism: an organism or community that the file does not name
3 reactions and 3 genes.
The model file names no subsystems; reactions are grouped by the subsystem or pathway that their identifiers have in BiGG, VMH, KEGG or MetaCyc, so a group may be only a fragment of its pathway.

reaction | equation | compartment | EC | gene rule | PMID
Hydrogenobyrinic acid a c diamide synthase  glutamine hydrolysing | 2 ATP + H2O + 2 L-Glutamine + Hydrogenobyrinate -> 2 ADP + 2 L-Glutamate + 2 H+ + Diphosphate + Hydrogenobyrinate a,c diamide | cytosol | 6.3.5.11, 6.3.5.9 | G_PA14_47760 [AO356_19140] | -
Cobaltochelatase | ATP + H2O + Co2+ + Hydrogenobyrinate a,c diamide -> ADP + Phosphate + 2 H+ + Cob(II)yrinate a,c diamide | cytosol | 6.6.1.2 | G_PA14_25970 [AO356_00505] | -
Cobalamin biosynthesis | H2O + O2 + Reduced FMN -> Urea + D-Erythrose 4-phosphate + 5,6-Dimethylbenzimidazole + 1,2-Dioxopropanoic acid | cytosol | 1.13.11.79 | G_PA14_47750 [AO356_19145] | -